One subsystem of output_orthofinder_from_HS (PaulineGHG/aucomana), a genome-scale metabolic model of an organism or community that the file does not name: 4 reactions and 2 genes.

1. xyloglucan XXLG oligosaccharide β-galactosidase
   XXLG xyloglucan oligosaccharide + H2O → XXXG xyloglucan oligosaccharide + Galactose  (cytosol)
   Genes: SF3116

2. xyloglucan XLXG oligosaccharide β-galactosidase
   XLXG xyloglucan oligosaccharide + H2O → XXXG xyloglucan oligosaccharide + Galactose  (cytosol)
   Genes: SF3116

3. xyloglucan XLLG oligosaccharide β-galactosidase
   XLLG xyloglucan oligosaccharide + 2 H2O → XXXG xyloglucan oligosaccharide + 2 Galactose  (cytosol)
   Genes: SF3116

4. alpha-xylosidase
   isoprimeverose + H2O → D-glucopyranose + α-D-xylopyranose  (cytosol)
   Genes: SF3696

Subsystem: xyloglucan degradation II (exoglucanase)